NP_bin_60_pep (JianfengLiu1/Biohydrogen_GEMs_iMeta): Membrane Lipid Metabolism
Organism: an organism or community that the file does not name
42 reactions and 7 genes.
The model file names no subsystems; reactions are grouped by the subsystem or pathway that their identifiers have in BiGG, VMH, KEGG or MetaCyc, so a group may be only a fragment of its pathway.

1. Acetyl-CoA acyltransferase (hexadecanoyl-CoA), (r) (ACACT8r)
   3-Oxooctadecanoyl-CoA + Coenzyme A <=> Acetyl-CoA + Palmitoyl-CoA (n-C16:0CoA)  (cytosol)
   Genes: NP_bin_60_GM001015

2. Acetyl-CoA C-acetyltransferase (ACACT1r), EC 2.3.1.9
   2 Acetyl-CoA <=> Acetoacetyl-CoA + Coenzyme A  (cytosol)
   Genes: NP_bin_60_GM001015

3. 3-hydroxyacyl-CoA dehydrogenase (acetoacetyl-CoA) (HACD1), EC 1.1.1.35
   Acetoacetyl-CoA + H+ + Nicotinamide adenine dinucleotide - reduced <=> (S)-3-Hydroxybutanoyl-CoA + Nicotinamide adenine dinucleotide  (cytosol)
   Genes: NP_bin_60_GM000568

4. 3-hydroxyacyl-CoA dehydratase (3-hydroxybutanoyl-CoA) (ECOAH1), EC 4.2.1.150, 4.2.1.17, 4.2.1.55
   (S)-3-Hydroxybutanoyl-CoA <=> Crotonoyl-CoA + H2O  (cytosol)
   Genes: NP_bin_60_GM001495

5. Acyl-CoA dehydrogenase (butanoyl-CoA) (ACOAD1fr)
   Crotonoyl-CoA + Flavin adenine dinucleotide reduced => Butanoyl-CoA + Flavin adenine dinucleotide oxidized  (cytosol)
   Genes: NP_bin_60_GM001280 or NP_bin_60_GM001658

6. Acetyl-CoA C-acyltransferase (butanoyl-CoA) (r) (ACACT2r), EC 2.3.1.16, 2.3.1.9
   Acetyl-CoA + Butanoyl-CoA <=> 3-Oxohexanoyl-CoA + Coenzyme A  (cytosol)
   Genes: NP_bin_60_GM001015

7. 3-ketoacyl-CoA thiolase (ACACT11)
   3-Oxohexanoyl-CoA + Coenzyme A => Acetyl-CoA + Butanoyl-CoA  (cytosol)
   Genes: NP_bin_60_GM001015

8. Acetyl-CoA C-acyltransferase (hexanoyl-CoA) (r) (ACACT3r), EC 2.3.1.9
   Acetyl-CoA + Hexanoyl-CoA (n-C6:0CoA) <=> 3-Oxooctanoyl-CoA + Coenzyme A  (cytosol)
   Genes: NP_bin_60_GM001015

9. 3-ketoacyl-CoA thiolase (ACACT8)
   3-Oxooctanoyl-CoA + Coenzyme A => Acetyl-CoA + Hexanoyl-CoA (n-C6:0CoA)  (cytosol)
   Genes: NP_bin_60_GM001015

10. Acetyl-CoA C-acyltransferase (octanoyl-CoA) (r) (ACACT4r), EC 2.3.1.16, 2.3.1.9
   Acetyl-CoA + Octanoyl-CoA (n-C8:0CoA) <=> 3-Oxodecanoyl-CoA + Coenzyme A  (cytosol)
   Genes: NP_bin_60_GM001015

11. 3-ketoacyl-CoA thiolase (ACACT13)
   3-Oxodecanoyl-CoA + Coenzyme A => Acetyl-CoA + Octanoyl-CoA (n-C8:0CoA)  (cytosol)
   Genes: NP_bin_60_GM001015

12. Acetyl-CoA C-acyltransferase (decanoyl-CoA) (r) (ACACT5r), EC 2.3.1.9
   Acetyl-CoA + Decanoyl-CoA (n-C10:0CoA) <=> 3-Oxododecanoyl-CoA + Coenzyme A  (cytosol)
   Genes: NP_bin_60_GM001015

13. 3-ketoacyl-CoA thiolase (ACACT10)
   3-Oxododecanoyl-CoA + Coenzyme A => Acetyl-CoA + Decanoyl-CoA (n-C10:0CoA)  (cytosol)
   Genes: NP_bin_60_GM001015

14. Acetyl-CoA C-acyltransferase (dodecanoyl-CoA) (r) (ACACT6r), EC 2.3.1.16, 2.3.1.9
   Acetyl-CoA + Dodecanoyl-CoA (n-C12:0CoA) <=> 3-Oxotetradecanoyl-CoA + Coenzyme A  (cytosol)
   Genes: NP_bin_60_GM001015

15. 3-ketoacyl-CoA thiolase (ACACT9)
   3-Oxotetradecanoyl-CoA + Coenzyme A => Acetyl-CoA + Dodecanoyl-CoA (n-C12:0CoA)  (cytosol)
   Genes: NP_bin_60_GM001015

16. Acetyl-CoA C-acyltransferase (tetradecanoyl-CoA) (r) (ACACT7r), EC 2.3.1.155, 2.3.1.16, 2.3.1.9
   Acetyl-CoA + Tetradecanoyl-CoA (n-C14:0CoA) <=> 3-Oxohexadecanoyl-CoA + Coenzyme A  (cytosol)
   Genes: NP_bin_60_GM001015

17. 3-ketoacyl-CoA thiolase (ACACT12)
   3-Oxohexadecanoyl-CoA + Coenzyme A => Acetyl-CoA + Tetradecanoyl-CoA (n-C14:0CoA)  (cytosol)
   Genes: NP_bin_60_GM001015

18. Acetyl-CoA carboxylase (ACCOAC), EC 6.4.1.2
   Acetyl-CoA + ATP + Bicarbonate => ADP + H+ + Malonyl CoA + Phosphate  (cytosol)
   Genes: NP_bin_60_GM001648

19. Malonyl-CoA-ACP transacylase (MCOATA), EC 2.3.1.-, 2.3.1.0, 2.3.1.39, 2.3.1.85, 2.3.1.86
   Acyl carrier protein + Malonyl CoA <=> Coenzyme A + Malonyl-[acyl-carrier protein]  (cytosol)
   Genes: NP_bin_60_GM001336

20. Acetyl-CoA C-acyltransferase (3-oxovaleryl-CoA) (VCACT)
   Acetyl-CoA + Propanoyl-CoA <=> 3-Ocopentanoyl-CoA + Coenzyme A  (cytosol)
   Genes: NP_bin_60_GM001015

21. 3-hydroxyacyl-CoA dehydrogenase (3-hydroxyacyl-CoA dehydrogenase (3-oxovaleryl-CoA)) (HVCD)
   3-Ocopentanoyl-CoA + H+ + Nicotinamide adenine dinucleotide - reduced <=> 3-Hydroxypentoyl-CoA + Nicotinamide adenine dinucleotide  (cytosol)
   Genes: NP_bin_60_GM000568

22. 3-hydroxyacyl-CoA dehydratase (3-hydroxypentanoyl-CoA) (VECOAH)
   3-Hydroxypentoyl-CoA <=> H2O + Pent-2-enoyl-CoA  (cytosol)
   Genes: NP_bin_60_GM001495

23. 3-hydroxyacyl-CoA dehydrogenase (3-oxohexadecanoyl-CoA) (HACD7), EC 1.1.1.211, 1.1.1.35
   3-Oxohexadecanoyl-CoA + H+ + Nicotinamide adenine dinucleotide - reduced <=> (S)-3-Hydroxyhexadecanoyl-CoA + Nicotinamide adenine dinucleotide  (cytosol)
   Genes: NP_bin_60_GM000568

24. 3-hydroxyacyl-CoA dehydratase (3-hydroxyhexadecanoyl-CoA) (ECOAH7), EC 4.2.1.17, 4.2.1.74
   (S)-3-Hydroxyhexadecanoyl-CoA <=> H2O + Trans-Hexadec-2-enoyl-CoA  (cytosol)
   Genes: NP_bin_60_GM001495

25. 3-cis-2-trans-enoyl-CoA isomerase (CTECOAI7), EC 5.3.3.8
   Hexadecenoyl-CoA (n-C16:1CoA) <=> Trans-Hexadec-2-enoyl-CoA  (cytosol)
   Genes: NP_bin_60_GM001495

26. 3-hydroxyacyl-CoA dehydrogenase (3-oxotetradecanoyl-CoA) (HACD6), EC 1.1.1.211, 1.1.1.35
   3-Oxotetradecanoyl-CoA + H+ + Nicotinamide adenine dinucleotide - reduced <=> (S)-3-Hydroxytetradecanoyl-CoA + Nicotinamide adenine dinucleotide  (cytosol)
   Genes: NP_bin_60_GM000568

27. 3-hydroxyacyl-CoA dehydratase (3-hydroxytetradecanoyl-CoA) (ECOAH6), EC 4.2.1.17, 4.2.1.74
   (S)-3-Hydroxytetradecanoyl-CoA <=> H2O + Trans-Tetradec-2-enoyl-CoA  (cytosol)
   Genes: NP_bin_60_GM001495

28. 3-cis-2-trans-enoyl-CoA isomerase (CTECOAI6), EC 5.3.3.8
   Tetradecenoyl-CoA (n-C14:1CoA) <=> Trans-Tetradec-2-enoyl-CoA  (cytosol)
   Genes: NP_bin_60_GM001495

29. 3-hydroxyacyl-CoA dehydrogenase (3-oxododecanoyl-CoA) (HACD5), EC 1.1.1.211, 1.1.1.35
   3-Oxododecanoyl-CoA + H+ + Nicotinamide adenine dinucleotide - reduced <=> (S)-3-Hydroxydodecanoyl-CoA + Nicotinamide adenine dinucleotide  (cytosol)
   Genes: NP_bin_60_GM000568

30. 3-hydroxyacyl-CoA dehydratase (3-hydroxydodecanoyl-CoA) (ECOAH5), EC 4.2.1.17, 4.2.1.74
   (S)-3-Hydroxydodecanoyl-CoA <=> Trans-Dodec-2-enoyl-CoA + H2O  (cytosol)
   Genes: NP_bin_60_GM001495

31. 3-hydroxyacyl-CoA dehydrogenase (3-oxodecanoyl-CoA) (HACD4), EC 1.1.1.211, 1.1.1.35
   3-Oxodecanoyl-CoA + H+ + Nicotinamide adenine dinucleotide - reduced <=> (S)-3-Hydroxydecanoyl-CoA + Nicotinamide adenine dinucleotide  (cytosol)
   Genes: NP_bin_60_GM000568

32. 3-hydroxyacyl-CoA dehydratase (3-hydroxydecanoyl-CoA) (ECOAH4), EC 4.2.1.17, 4.2.1.74
   (S)-3-Hydroxydecanoyl-CoA <=> Trans-Dec-2-enoyl-CoA + H2O  (cytosol)
   Genes: NP_bin_60_GM001495

33. 3-hydroxyacyl-CoA dehydrogenase (3-oxooctanoyl-CoA) (HACD3), EC 1.1.1.211, 1.1.1.35
   3-Oxooctanoyl-CoA + H+ + Nicotinamide adenine dinucleotide - reduced <=> (S)-3-Hydroxyoctanoyl-CoA + Nicotinamide adenine dinucleotide  (cytosol)
   Genes: NP_bin_60_GM000568

34. 3-hydroxyacyl-CoA dehydratase (3-hydroxyoctanoyl-CoA) (ECOAH3), EC 4.2.1.17, 4.2.1.74
   (S)-3-Hydroxyoctanoyl-CoA <=> H2O + Trans-Oct-2-enoyl-CoA  (cytosol)
   Genes: NP_bin_60_GM001495

35. Acyl-CoA dehydrogenase (butanoyl-CoA) (ACOAD1f), EC 1.3.3.6, 1.3.8.1, 1.3.8.7, 1.3.99.-, 1.3.99.3
   Butanoyl-CoA + Flavin adenine dinucleotide oxidized => Crotonoyl-CoA + Flavin adenine dinucleotide reduced  (cytosol)

36. 3-hydroxyacyl-CoA dehydrogenase (3-oxohexanoyl-CoA) (HACD2), EC 1.1.1.211, 1.1.1.35
   3-Oxohexanoyl-CoA + H+ + Nicotinamide adenine dinucleotide - reduced <=> (S)-3-Hydroxyhexanoyl-CoA + Nicotinamide adenine dinucleotide  (cytosol)
   Genes: NP_bin_60_GM000568

37. 3-hydroxyacyl-CoA dehydratase (3-hydroxyhexanoyl-CoA) (ECOAH2), EC 4.2.1.17, 4.2.1.74
   (S)-3-Hydroxyhexanoyl-CoA <=> H2O + Trans-Hex-2-enoyl-CoA  (cytosol)
   Genes: NP_bin_60_GM001495

38. 3-hydroxyacyl-CoA dehydrogenase (acetoacetyl-CoA) (HACD1i), EC 1.1.1.35
   (S)-3-Hydroxybutanoyl-CoA + Nicotinamide adenine dinucleotide => Acetoacetyl-CoA + H+ + Nicotinamide adenine dinucleotide - reduced  (cytosol)
   Genes: NP_bin_60_GM000568

39. 3-ketoacyl-CoA thiolase (KAT1), EC 2.3.1.9
   Acetoacetyl-CoA + Coenzyme A => 2 Acetyl-CoA  (cytosol)
   Genes: NP_bin_60_GM001015

40. 3-cis-2-trans-enoyl-CoA isomerase (CTECOAI8), EC 5.3.3.8
   Octadecenoyl-CoA (n-C18:1CoA) <=> Trans-Octadec-2-enoyl-CoA  (cytosol)
   Genes: NP_bin_60_GM001495

41. 3-hydroxyacyl-CoA dehydratase (3-hydroxyoctadecanoyl-CoA) (ECOAH8), EC 4.2.1.134, 4.2.1.17
   (S)-3-Hydroxyoctadecanoyl-CoA <=> H2O + Trans-Octadec-2-enoyl-CoA  (cytosol)
   Genes: NP_bin_60_GM001495

42. 3-hydroxyacyl-CoA dehydrogenase (3-oxooctadecanoyl-CoA), peroxisomal (HACD8), EC 1.1.1.35
   3-Oxooctadecanoyl-CoA + H+ + Nicotinamide adenine dinucleotide - reduced <=> (S)-3-Hydroxyoctadecanoyl-CoA + Nicotinamide adenine dinucleotide  (cytosol)
   Genes: NP_bin_60_GM000568